One subsystem of Lactobacillus rhamnosus strain 699_LRHA (Tjmoutinho/Lactobacillus), a genome-scale metabolic model of Lacticaseibacillus rhamnosus: 3 reactions and 4 genes.
The model file names no subsystems; reactions are grouped by the subsystem or pathway that their identifiers have in BiGG, VMH, KEGG or MetaCyc, so a group may be only a fragment of its pathway.

1. (R)-Acetoin racemase, EC 5.1.2.4
   ACTN ⇌ (S)-Acetoin  (cytosol)
   Genes: 47715__SBML_DOTmSBML_DOT__peg_._1201 or 47715__SBML_DOTmSBML_DOT__peg_._2855

2. rxn02527, EC 1.1.1.-
   NADH + H+ + Butanal ⇌ NAD + n-Butanol  (cytosol)
   Genes: 47715__SBML_DOTmSBML_DOT__peg_._686

3. Acetoacetate:CoA ligase (AMP-forming), EC 6.2.1.16
   ATP + CoA + Acetoacetate → PPi + AMP + H+ + Acetoacetyl-CoA  (cytosol)
   Genes: 47715__SBML_DOTmSBML_DOT__peg_._57

Genes: 47715__SBML_DOTmSBML_DOT__peg_._1201, 47715__SBML_DOTmSBML_DOT__peg_._2855, 47715__SBML_DOTmSBML_DOT__peg_._686, 47715__SBML_DOTmSBML_DOT__peg_._57

Subsystem: Butanoate metabolism